modelKMX_EST (edkerk/pcSecYeastSpecies): Reactions with no subsystem (part 17 of 107)
Organism: an organism or community that the file does not name
17129 reactions and 738 genes.

reaction | equation | compartment | EC | gene rule | PMID
KLMA 10289 OG M1 M8 GLNG Golgi N linked glycosylation II sec MPOLI complex | 6 GDP-alpha-D-mannose[Golgi] + KLMA 10289 OG M1 M8 GNG G1[Golgi] -> 6 GDP[Golgi] + KLMA 10289 OG M1 M8 GNG G2[Golgi] | Golgi | - | - | -
KLMA 10289 OG M1 M8 GLNG Golgi N linked glycosylation III sec MPoLII complex | 46.8 GDP-alpha-D-mannose[Golgi] + KLMA 10289 OG M1 M8 GNG G2[Golgi] -> 46.8 GDP[Golgi] + KLMA 10289 OG M1 M8 GNG G3[Golgi] | Golgi | - | - | -
KLMA 10289 OG M1 M8 GLNG Golgi N linked glycosylation II sec Mnn1p Mnn2p Mnn5p complex | 6 GDP-alpha-D-mannose[Golgi] + KLMA 10289 OG M1 M8 GNG G3[Golgi] -> 6 GDP[Golgi] + KLMA 10289 OG M1 M8 GNG G4[Golgi] | Golgi | - | - | -
KLMA 10289 OG M1 M8 GNG G4 GLOG Golgi O linked manosylation I sec Kre2p ktr1p ktr3p complex | 3 GDP-alpha-D-mannose[Golgi] + KLMA 10289 OG M1 M8 GNG G4[Golgi] -> 3 GDP[Golgi] + KLMA 10289 OG M1 M8 GNG G4 GOG G1[Golgi] | Golgi | - | - | -
KLMA 10289 OG M1 M8 GNG G4 GLOG Golgi O linked manosylation II sec Mnn1p complex | 2 GDP-alpha-D-mannose[Golgi] + KLMA 10289 OG M1 M8 GNG G4 GOG G1[Golgi] -> 2 GDP[Golgi] + KLMA 10289 OG M1 M8 GNG G4 GOG G2[Golgi] | Golgi | - | - | -
KLMA_10289_OG_M1_M8_GNG_G4_GOG_G2 Mature | KLMA 10289 OG M1 M8 GNG G4 GOG G2[Golgi] -> KLMA 10289 OG M1 M8 GNG G4 GOG G2 mature[Golgi] | Golgi | - | - | -
KLMA 10295 M9 ERAD2B | KLMA_10295_M9_misf -> KLMA_10295_M9_misf_G1 | endoplasmic reticulum | - | - | -
KLMA 10295 M9 GPImisfoldII | KLMA_10295_M9_misf_G3 -> KLMA_10295_M9_misf_G4 | endoplasmic reticulum | - | - | -
KLMA_10295_M9_Survaliancecplx formation of misfoled protein_Yos9p_Hrd3p_Hrd1p_Usa1p_Der1p | KLMA_10295_M9_misf_G4 -> KLMA_10295_M9_misf_G5 | endoplasmic reticulum | - | - | -
KLMA_10295_degradation_misfolding_c | KLMA 10295 misfolding -> KLMA 10295 subunit | cytoplasm | - | - | -
r_KLMA_10295_subunit_degradation | 588 ATP + 588 H2O + KLMA 10295 subunit -> 588 H+ + 588 ADP + 588 phosphate + 43 L-glycine + 37 L-serine + 14 L-glutamate + 11 L-glutamine + 14 L-aspartate + 30 L-alanine + 12 L-asparagine + 12 L-arginine + 20 L-threonine + 11 L-cysteine + 11 L-tryptophan + 12 L-methionine + 53 L-leucine + 42 L-valine + 42 L-isoleucine + 26 L-lysine + 13 L-proline + 4 L-histidine + 21 L-phenylalanine + 26 L-tyrosine | cytoplasm | - | - | -
KLMA 10295 M9 cycle accumulation | KLMA_10295_M9_misf -> KLMA_10295_M9_misf2 | endoplasmic reticulum | - | - | -
KLMA 10295 M8 GLNG Golgi N linked glycosylation I sec Och1p complex | 2 GDP-alpha-D-mannose[Golgi] + KLMA 10295 M8[Golgi] -> 2 GDP[Golgi] + KLMA 10295 M8 GNG G1[Golgi] | Golgi | - | - | -
KLMA 10295 M8 GLNG Golgi N linked glycosylation II sec MPOLI complex | 2 GDP-alpha-D-mannose[Golgi] + KLMA 10295 M8 GNG G1[Golgi] -> 2 GDP[Golgi] + KLMA 10295 M8 GNG G2[Golgi] | Golgi | - | - | -
KLMA 10295 M8 GLNG Golgi N linked glycosylation III sec MPoLII complex | 15.6 GDP-alpha-D-mannose[Golgi] + KLMA 10295 M8 GNG G2[Golgi] -> 15.6 GDP[Golgi] + KLMA 10295 M8 GNG G3[Golgi] | Golgi | - | - | -
KLMA 10295 M8 GLNG Golgi N linked glycosylation II sec Mnn1p Mnn2p Mnn5p complex | 2 GDP-alpha-D-mannose[Golgi] + KLMA 10295 M8 GNG G3[Golgi] -> 2 GDP[Golgi] + KLMA 10295 M8 GNG G4[Golgi] | Golgi | - | - | -
KLMA_10295_M8_GNG_G4 Mature | KLMA 10295 M8 GNG G4[Golgi] -> KLMA 10295 M8 GNG G4 mature[Golgi] | Golgi | - | - | -
KLMA 10298 OG M1 M9 ERAD2B | KLMA_10298_OG_M1_M9_misf -> KLMA_10298_OG_M1_M9_misf_G1 | endoplasmic reticulum | - | - | -
KLMA 10298 OG M1 M9 GPImisfoldII | KLMA_10298_OG_M1_M9_misf_G3 -> KLMA_10298_OG_M1_M9_misf_G4 | endoplasmic reticulum | - | - | -
KLMA 10298 OG M1 M9 sec Cue1p Ubc6p Ubc7p Hrd1p Hrd3p Der1p complex | KLMA_10298_OG_M1_M9_misf_G4 -> KLMA_10298_OG_M1_M9_misf_G5 | endoplasmic reticulum | - | - | -
KLMA 10298 OG M1 M9 ERADM2 sec Cue1p Ubc6p Ubc7p Doa10p complex | KLMA_10298_OG_M1_M9_misf_G4 -> KLMA_10298_OG_M1_M9_misf_G5 | endoplasmic reticulum | - | - | -
KLMA_10298_degradation_misfolding_c | KLMA 10298 misfolding -> KLMA 10298 subunit | cytoplasm | - | - | -
r_KLMA_10298_subunit_degradation | 640 ATP + 640 H2O + KLMA 10298 subunit -> 640 H+ + 640 ADP + 640 phosphate + 26 L-glycine + 28 L-serine + 30 L-glutamate + 21 L-glutamine + 23 L-aspartate + 24 L-alanine + 29 L-asparagine + 21 L-arginine + 27 L-threonine + 7 L-cysteine + 9 L-tryptophan + 13 L-methionine + 56 L-leucine + 25 L-valine + 40 L-isoleucine + 41 L-lysine + 24 L-proline + 7 L-histidine + 21 L-phenylalanine + 22 L-tyrosine | cytoplasm | - | - | -
KLMA 10298 OG M1 M9 cycle accumulation | KLMA_10298_OG_M1_M9_misf -> KLMA_10298_OG_M1_M9_misf2 | endoplasmic reticulum | - | - | -
KLMA 10298 OG M1 M8 GLNG Golgi N linked glycosylation I sec Och1p complex | GDP-alpha-D-mannose[Golgi] + KLMA 10298 OG M1 M8[Golgi] -> GDP[Golgi] + KLMA 10298 OG M1 M8 GNG G1[Golgi] | Golgi | - | - | -
KLMA 10298 OG M1 M8 GLNG Golgi N linked glycosylation II sec MPOLI complex | GDP-alpha-D-mannose[Golgi] + KLMA 10298 OG M1 M8 GNG G1[Golgi] -> GDP[Golgi] + KLMA 10298 OG M1 M8 GNG G2[Golgi] | Golgi | - | - | -
KLMA 10298 OG M1 M8 GLNG Golgi N linked glycosylation III sec MPoLII complex | 7.8 GDP-alpha-D-mannose[Golgi] + KLMA 10298 OG M1 M8 GNG G2[Golgi] -> 7.8 GDP[Golgi] + KLMA 10298 OG M1 M8 GNG G3[Golgi] | Golgi | - | - | -
KLMA 10298 OG M1 M8 GLNG Golgi N linked glycosylation II sec Mnn1p Mnn2p Mnn5p complex | GDP-alpha-D-mannose[Golgi] + KLMA 10298 OG M1 M8 GNG G3[Golgi] -> GDP[Golgi] + KLMA 10298 OG M1 M8 GNG G4[Golgi] | Golgi | - | - | -
KLMA 10298 OG M1 M8 GNG G4 GLOG Golgi O linked manosylation I sec Kre2p ktr1p ktr3p complex | 3 GDP-alpha-D-mannose[Golgi] + KLMA 10298 OG M1 M8 GNG G4[Golgi] -> 3 GDP[Golgi] + KLMA 10298 OG M1 M8 GNG G4 GOG G1[Golgi] | Golgi | - | - | -
KLMA 10298 OG M1 M8 GNG G4 GLOG Golgi O linked manosylation II sec Mnn1p complex | 2 GDP-alpha-D-mannose[Golgi] + KLMA 10298 OG M1 M8 GNG G4 GOG G1[Golgi] -> 2 GDP[Golgi] + KLMA 10298 OG M1 M8 GNG G4 GOG G2[Golgi] | Golgi | - | - | -
KLMA_10298_OG_M1_M8_GNG_G4_GOG_G2 Mature | KLMA 10298 OG M1 M8 GNG G4 GOG G2[Golgi] -> KLMA 10298 OG M1 M8 GNG G4 GOG G2 mature[Golgi] | Golgi | - | - | -
KLMA_10298_OG_M1_M8_GNG_G4_GOG_G2_mature_GLER3_final demand | KLMA_10298_mature -> KLMA_10298_folding | endoplasmic reticulum | - | - | -
KLMA 10311 OG M1 M9 ERAD2B | KLMA_10311_OG_M1_M9_misf -> KLMA_10311_OG_M1_M9_misf_G1 | endoplasmic reticulum | - | - | -
KLMA 10311 OG M1 M9 GPImisfoldII | KLMA_10311_OG_M1_M9_misf_G3 -> KLMA_10311_OG_M1_M9_misf_G4 | endoplasmic reticulum | - | - | -
KLMA_10311_OG_M1_M9_Survaliancecplx formation of misfoled protein_Yos9p_Hrd3p_Hrd1p_Usa1p_Der1p | KLMA_10311_OG_M1_M9_misf_G4 -> KLMA_10311_OG_M1_M9_misf_G5 | endoplasmic reticulum | - | - | -
KLMA_10311_degradation_misfolding_c | KLMA 10311 misfolding -> KLMA 10311 subunit | cytoplasm | - | - | -
r_KLMA_10311_subunit_degradation | 638 ATP + 638 H2O + KLMA 10311 subunit -> 638 H+ + 638 ADP + 638 phosphate + 35 L-glycine + 37 L-serine + 20 L-glutamate + 13 L-glutamine + 17 L-aspartate + 28 L-alanine + 15 L-asparagine + 13 L-arginine + 32 L-threonine + 11 L-cysteine + 3 L-tryptophan + 9 L-methionine + 69 L-leucine + 34 L-valine + 43 L-isoleucine + 21 L-lysine + 22 L-proline + 8 L-histidine + 37 L-phenylalanine + 25 L-tyrosine | cytoplasm | - | - | -
KLMA 10311 OG M1 M9 cycle accumulation | KLMA_10311_OG_M1_M9_misf -> KLMA_10311_OG_M1_M9_misf2 | endoplasmic reticulum | - | - | -
KLMA 10311 OG M1 M8 GLNG Golgi N linked glycosylation I sec Och1p complex | GDP-alpha-D-mannose[Golgi] + KLMA 10311 OG M1 M8[Golgi] -> GDP[Golgi] + KLMA 10311 OG M1 M8 GNG G1[Golgi] | Golgi | - | - | -
KLMA 10311 OG M1 M8 GLNG Golgi N linked glycosylation II sec MPOLI complex | GDP-alpha-D-mannose[Golgi] + KLMA 10311 OG M1 M8 GNG G1[Golgi] -> GDP[Golgi] + KLMA 10311 OG M1 M8 GNG G2[Golgi] | Golgi | - | - | -
KLMA 10311 OG M1 M8 GLNG Golgi N linked glycosylation III sec MPoLII complex | 7.8 GDP-alpha-D-mannose[Golgi] + KLMA 10311 OG M1 M8 GNG G2[Golgi] -> 7.8 GDP[Golgi] + KLMA 10311 OG M1 M8 GNG G3[Golgi] | Golgi | - | - | -
KLMA 10311 OG M1 M8 GLNG Golgi N linked glycosylation II sec Mnn1p Mnn2p Mnn5p complex | GDP-alpha-D-mannose[Golgi] + KLMA 10311 OG M1 M8 GNG G3[Golgi] -> GDP[Golgi] + KLMA 10311 OG M1 M8 GNG G4[Golgi] | Golgi | - | - | -
KLMA 10311 OG M1 M8 GNG G4 GLOG Golgi O linked manosylation I sec Kre2p ktr1p ktr3p complex | 3 GDP-alpha-D-mannose[Golgi] + KLMA 10311 OG M1 M8 GNG G4[Golgi] -> 3 GDP[Golgi] + KLMA 10311 OG M1 M8 GNG G4 GOG G1[Golgi] | Golgi | - | - | -
KLMA 10311 OG M1 M8 GNG G4 GLOG Golgi O linked manosylation II sec Mnn1p complex | 2 GDP-alpha-D-mannose[Golgi] + KLMA 10311 OG M1 M8 GNG G4 GOG G1[Golgi] -> 2 GDP[Golgi] + KLMA 10311 OG M1 M8 GNG G4 GOG G2[Golgi] | Golgi | - | - | -
KLMA_10311_OG_M1_M8_GNG_G4_GOG_G2 Mature | KLMA 10311 OG M1 M8 GNG G4 GOG G2[Golgi] -> KLMA 10311 OG M1 M8 GNG G4 GOG G2 mature[Golgi] | Golgi | - | - | -
KLMA_10336 folding into m | KLMA 10336 peptide -> KLMA 10336 folding | mitochondrion | - | - | -
KLMA_10336 Misfolding | KLMA 10336 folding -> KLMA 10336 misfolding | mitochondrion | - | - | -
KLMA_10336 Misfolding | KLMA 10336 misfolding -> KLMA 10336 subunit | mitochondrion | - | - | -
KLMA_10342_ERAD2B | KLMA_10342_misf -> KLMA_10342_misf_G1 | endoplasmic reticulum | - | - | -
KLMA_10342_ER no real function3 | KLMA_10342_misf_G1 -> KLMA_10342_misf_G2 | endoplasmic reticulum | - | - | -
KLMA_10342_ER no real function4 | KLMA_10342_misf_G2 -> KLMA_10342_misf_G3 | endoplasmic reticulum | - | - | -
KLMA 10342 GPImisfoldII | KLMA_10342_misf_G3 -> KLMA_10342_misf_G4 | endoplasmic reticulum | - | - | -
KLMA 10342 sec Cue1p Ubc6p Ubc7p Hrd1p Hrd3p Der1p complex | KLMA_10342_misf_G4 -> KLMA_10342_misf_G5 | endoplasmic reticulum | - | - | -
KLMA_10342_ERADM2_sec_Cue1p_Ubc6p_Ubc7p_Doa10p_complex | KLMA_10342_misf_G4 -> KLMA_10342_misf_G5 | endoplasmic reticulum | - | - | -
KLMA 10342 ERAD sec Dsk2p Rad23p Uba1p complex | KLMA 10342 misf G6 -> KLMA 10342 misfolding | cytoplasm | - | - | -
KLMA_10342_degradation_misfolding_c | KLMA 10342 misfolding -> KLMA 10342 subunit | cytoplasm | - | - | -
r_KLMA_10342_subunit_degradation | 527 ATP + 527 H2O + KLMA 10342 subunit -> 527 H+ + 527 ADP + 527 phosphate + 28 L-glycine + 24 L-serine + 17 L-glutamate + 8 L-glutamine + 20 L-aspartate + 24 L-alanine + 7 L-asparagine + 21 L-arginine + 23 L-threonine + 10 L-cysteine + 8 L-tryptophan + 11 L-methionine + 39 L-leucine + 25 L-valine + 43 L-isoleucine + 17 L-lysine + 22 L-proline + 16 L-histidine + 23 L-phenylalanine + 21 L-tyrosine | cytoplasm | - | - | -
KLMA_10342_cycle_accumulation | KLMA_10342_misf -> KLMA_10342_misf2 | endoplasmic reticulum | - | - | -
KLMA_10342 Mature | KLMA_10342[Golgi] -> KLMA 10342 mature[Golgi] | Golgi | - | - | -
KLMA_10342_mature_GLER3_final demand | KLMA_10342_mature -> KLMA_10342_folding | endoplasmic reticulum | - | - | -
KLMA 10350 M9 ERAD2B | KLMA_10350_M9_misf -> KLMA_10350_M9_misf_G1 | endoplasmic reticulum | - | - | -
KLMA 10350 M9 GPImisfoldII | KLMA_10350_M9_misf_G3 -> KLMA_10350_M9_misf_G4 | endoplasmic reticulum | - | - | -
KLMA_10350_M9_Survaliancecplx formation of misfoled protein_Yos9p_Hrd3p_Hrd1p_Usa1p_Der1p | KLMA_10350_M9_misf_G4 -> KLMA_10350_M9_misf_G5 | endoplasmic reticulum | - | - | -
KLMA_10350_degradation_misfolding_c | KLMA 10350 misfolding -> KLMA 10350 subunit | cytoplasm | - | - | -
r_KLMA_10350_subunit_degradation | 521 ATP + 521 H2O + KLMA 10350 subunit -> 521 H+ + 521 ADP + 521 phosphate + 18 L-glycine + 33 L-serine + 33 L-glutamate + 11 L-glutamine + 31 L-aspartate + 13 L-alanine + 22 L-asparagine + 25 L-arginine + 14 L-threonine + 8 L-cysteine + 10 L-tryptophan + 10 L-methionine + 32 L-leucine + 21 L-valine + 18 L-isoleucine + 20 L-lysine + 17 L-proline + 9 L-histidine + 30 L-phenylalanine + 27 L-tyrosine | cytoplasm | - | - | -
KLMA 10350 M9 cycle accumulation | KLMA_10350_M9_misf -> KLMA_10350_M9_misf2 | endoplasmic reticulum | - | - | -
KLMA 10350 M8 GLNG Golgi N linked glycosylation I sec Och1p complex | 3 GDP-alpha-D-mannose[Golgi] + KLMA 10350 M8[Golgi] -> 3 GDP[Golgi] + KLMA 10350 M8 GNG G1[Golgi] | Golgi | - | - | -
KLMA 10350 M8 GLNG Golgi N linked glycosylation II sec MPOLI complex | 3 GDP-alpha-D-mannose[Golgi] + KLMA 10350 M8 GNG G1[Golgi] -> 3 GDP[Golgi] + KLMA 10350 M8 GNG G2[Golgi] | Golgi | - | - | -
KLMA 10350 M8 GLNG Golgi N linked glycosylation III sec MPoLII complex | 23.4 GDP-alpha-D-mannose[Golgi] + KLMA 10350 M8 GNG G2[Golgi] -> 23.4 GDP[Golgi] + KLMA 10350 M8 GNG G3[Golgi] | Golgi | - | - | -
KLMA 10350 M8 GLNG Golgi N linked glycosylation II sec Mnn1p Mnn2p Mnn5p complex | 3 GDP-alpha-D-mannose[Golgi] + KLMA 10350 M8 GNG G3[Golgi] -> 3 GDP[Golgi] + KLMA 10350 M8 GNG G4[Golgi] | Golgi | - | - | -
KLMA_10350_M8_GNG_G4 Mature | KLMA 10350 M8 GNG G4[Golgi] -> KLMA 10350 M8 GNG G4 mature[Golgi] | Golgi | - | - | -
KLMA 10350 M8 GNG G4 mature transportFromGolgiToOthercompartment | KLMA 10350 M8 GNG G4 mature[Golgi] -> KLMA 10350 folding[Golgi] | Golgi | - | - | -
KLMA_10353_ERAD2B | KLMA_10353_misf -> KLMA_10353_misf_G1 | endoplasmic reticulum | - | - | -
KLMA_10353_ER no real function3 | KLMA_10353_misf_G1 -> KLMA_10353_misf_G2 | endoplasmic reticulum | - | - | -
KLMA_10353_ER no real function4 | KLMA_10353_misf_G2 -> KLMA_10353_misf_G3 | endoplasmic reticulum | - | - | -
KLMA 10353 GPImisfoldII | KLMA_10353_misf_G3 -> KLMA_10353_misf_G4 | endoplasmic reticulum | - | - | -
KLMA_10353_Survaliancecplx formation of misfoled protein_Yos9p_Hrd3p_Hrd1p_Usa1p_Der1p | KLMA_10353_misf_G4 -> KLMA_10353_misf_G5 | endoplasmic reticulum | - | - | -
KLMA 10353 ERAD sec Dsk2p Rad23p Uba1p complex | KLMA 10353 misf G6 -> KLMA 10353 misfolding | cytoplasm | - | - | -
KLMA_10353_degradation_misfolding_c | KLMA 10353 misfolding -> KLMA 10353 subunit | cytoplasm | - | - | -
r_KLMA_10353_subunit_degradation | 172 ATP + 172 H2O + KLMA 10353 subunit -> 172 H+ + 172 ADP + 172 phosphate + 20 L-glycine + 4 L-serine + 4 L-glutamate + 4 L-glutamine + 2 L-aspartate + 18 L-alanine + 4 L-asparagine + 9 L-arginine + 4 L-threonine + 4 L-cysteine + 5 L-tryptophan + 5 L-methionine + 7 L-leucine + 11 L-valine + 8 L-isoleucine + 6 L-lysine + 8 L-proline + 2 L-histidine + 8 L-phenylalanine + L-tyrosine | cytoplasm | - | - | -
KLMA_10353_cycle_accumulation | KLMA_10353_misf -> KLMA_10353_misf2 | endoplasmic reticulum | - | - | -
KLMA_10353 Mature | KLMA_10353[Golgi] -> KLMA 10353 mature[Golgi] | Golgi | - | - | -
KLMA 10370 OG M1 M9 ERAD2B | KLMA_10370_OG_M1_M9_misf -> KLMA_10370_OG_M1_M9_misf_G1 | endoplasmic reticulum | - | - | -
KLMA 10370 OG M1 M9 GPImisfoldII | KLMA_10370_OG_M1_M9_misf_G3 -> KLMA_10370_OG_M1_M9_misf_G4 | endoplasmic reticulum | - | - | -
KLMA_10370_OG_M1_M9_Survaliancecplx formation of misfoled protein_Yos9p_Hrd3p_Hrd1p_Usa1p_Der1p | KLMA_10370_OG_M1_M9_misf_G4 -> KLMA_10370_OG_M1_M9_misf_G5 | endoplasmic reticulum | - | - | -
KLMA_10370_degradation_misfolding_c | KLMA 10370 misfolding -> KLMA 10370 subunit | cytoplasm | - | - | -
r_KLMA_10370_subunit_degradation | 542 ATP + 542 H2O + KLMA 10370 subunit -> 542 H+ + 542 ADP + 542 phosphate + 30 L-glycine + 40 L-serine + 8 L-glutamate + 14 L-glutamine + 14 L-aspartate + 27 L-alanine + 17 L-asparagine + 14 L-arginine + 25 L-threonine + 9 L-cysteine + 18 L-tryptophan + 12 L-methionine + 43 L-leucine + 26 L-valine + 35 L-isoleucine + 16 L-lysine + 13 L-proline + 11 L-histidine + 28 L-phenylalanine + 18 L-tyrosine | cytoplasm | - | - | -
KLMA 10370 OG M1 M9 cycle accumulation | KLMA_10370_OG_M1_M9_misf -> KLMA_10370_OG_M1_M9_misf2 | endoplasmic reticulum | - | - | -
KLMA 10370 OG M1 M8 GLNG Golgi N linked glycosylation I sec Och1p complex | 2 GDP-alpha-D-mannose[Golgi] + KLMA 10370 OG M1 M8[Golgi] -> 2 GDP[Golgi] + KLMA 10370 OG M1 M8 GNG G1[Golgi] | Golgi | - | - | -
KLMA 10370 OG M1 M8 GLNG Golgi N linked glycosylation II sec MPOLI complex | 2 GDP-alpha-D-mannose[Golgi] + KLMA 10370 OG M1 M8 GNG G1[Golgi] -> 2 GDP[Golgi] + KLMA 10370 OG M1 M8 GNG G2[Golgi] | Golgi | - | - | -
KLMA 10370 OG M1 M8 GLNG Golgi N linked glycosylation III sec MPoLII complex | 15.6 GDP-alpha-D-mannose[Golgi] + KLMA 10370 OG M1 M8 GNG G2[Golgi] -> 15.6 GDP[Golgi] + KLMA 10370 OG M1 M8 GNG G3[Golgi] | Golgi | - | - | -
KLMA 10370 OG M1 M8 GLNG Golgi N linked glycosylation II sec Mnn1p Mnn2p Mnn5p complex | 2 GDP-alpha-D-mannose[Golgi] + KLMA 10370 OG M1 M8 GNG G3[Golgi] -> 2 GDP[Golgi] + KLMA 10370 OG M1 M8 GNG G4[Golgi] | Golgi | - | - | -
KLMA 10370 OG M1 M8 GNG G4 GLOG Golgi O linked manosylation I sec Kre2p ktr1p ktr3p complex | 3 GDP-alpha-D-mannose[Golgi] + KLMA 10370 OG M1 M8 GNG G4[Golgi] -> 3 GDP[Golgi] + KLMA 10370 OG M1 M8 GNG G4 GOG G1[Golgi] | Golgi | - | - | -
KLMA 10370 OG M1 M8 GNG G4 GLOG Golgi O linked manosylation II sec Mnn1p complex | 2 GDP-alpha-D-mannose[Golgi] + KLMA 10370 OG M1 M8 GNG G4 GOG G1[Golgi] -> 2 GDP[Golgi] + KLMA 10370 OG M1 M8 GNG G4 GOG G2[Golgi] | Golgi | - | - | -
KLMA_10370_OG_M1_M8_GNG_G4_GOG_G2 Mature | KLMA 10370 OG M1 M8 GNG G4 GOG G2[Golgi] -> KLMA 10370 OG M1 M8 GNG G4 GOG G2 mature[Golgi] | Golgi | - | - | -
KLMA_10383 folding into n | KLMA 10383 peptide -> KLMA 10383 folding | nucleus | - | - | -
KLMA_10383 Misfolding | KLMA 10383 folding -> KLMA 10383 misfolding | nucleus | - | - | -
KLMA_10383 Misfolding | KLMA 10383 misfolding -> KLMA 10383 subunit | nucleus | - | - | -
KLMA_10386_ERAD2B | KLMA_10386_misf -> KLMA_10386_misf_G1 | endoplasmic reticulum | - | - | -
KLMA_10386_ER no real function3 | KLMA_10386_misf_G1 -> KLMA_10386_misf_G2 | endoplasmic reticulum | - | - | -
KLMA_10386_ER no real function4 | KLMA_10386_misf_G2 -> KLMA_10386_misf_G3 | endoplasmic reticulum | - | - | -
KLMA 10386 GPImisfoldII | KLMA_10386_misf_G3 -> KLMA_10386_misf_G4 | endoplasmic reticulum | - | - | -
KLMA_10386_Survaliancecplx formation of misfoled protein_Yos9p_Hrd3p_Hrd1p_Usa1p_Der1p | KLMA_10386_misf_G4 -> KLMA_10386_misf_G5 | endoplasmic reticulum | - | - | -
KLMA 10386 ERAD sec Dsk2p Rad23p Uba1p complex | KLMA 10386 misf G6 -> KLMA 10386 misfolding | cytoplasm | - | - | -
KLMA_10386_degradation_misfolding_c | KLMA 10386 misfolding -> KLMA 10386 subunit | cytoplasm | - | - | -
r_KLMA_10386_subunit_degradation | 718 ATP + 718 H2O + KLMA 10386 subunit -> 718 H+ + 718 ADP + 718 phosphate + 35 L-glycine + 57 L-serine + 21 L-glutamate + 9 L-glutamine + 14 L-aspartate + 26 L-alanine + 26 L-asparagine + 21 L-arginine + 31 L-threonine + 8 L-cysteine + 9 L-tryptophan + 26 L-methionine + 72 L-leucine + 42 L-valine + 51 L-isoleucine + 22 L-lysine + 19 L-proline + 7 L-histidine + 34 L-phenylalanine + 24 L-tyrosine | cytoplasm | - | - | -
KLMA_10386_cycle_accumulation | KLMA_10386_misf -> KLMA_10386_misf2 | endoplasmic reticulum | - | - | -
KLMA_10386 Mature | KLMA_10386[Golgi] -> KLMA 10386 mature[Golgi] | Golgi | - | - | -
KLMA_10394_ERAD2B | KLMA_10394_misf -> KLMA_10394_misf_G1 | endoplasmic reticulum | - | - | -
KLMA_10394_ER no real function3 | KLMA_10394_misf_G1 -> KLMA_10394_misf_G2 | endoplasmic reticulum | - | - | -
KLMA_10394_ER no real function4 | KLMA_10394_misf_G2 -> KLMA_10394_misf_G3 | endoplasmic reticulum | - | - | -
KLMA 10394 GPImisfoldII | KLMA_10394_misf_G3 -> KLMA_10394_misf_G4 | endoplasmic reticulum | - | - | -
KLMA_10394_Survaliancecplx formation of misfoled protein_Yos9p_Hrd3p_Hrd1p_Usa1p_Der1p | KLMA_10394_misf_G4 -> KLMA_10394_misf_G5 | endoplasmic reticulum | - | - | -
KLMA 10394 ERAD sec Dsk2p Rad23p Uba1p complex | KLMA 10394 misf G6 -> KLMA 10394 misfolding | cytoplasm | - | - | -
KLMA_10394_degradation_misfolding_c | KLMA 10394 misfolding -> KLMA 10394 subunit | cytoplasm | - | - | -
r_KLMA_10394_subunit_degradation | 767 ATP + 767 H2O + KLMA 10394 subunit -> 767 H+ + 767 ADP + 767 phosphate + 56 L-glycine + 46 L-serine + 22 L-glutamate + 14 L-glutamine + 19 L-aspartate + 66 L-alanine + 18 L-asparagine + 22 L-arginine + 25 L-threonine + 9 L-cysteine + 14 L-tryptophan + 13 L-methionine + 56 L-leucine + 43 L-valine + 50 L-isoleucine + 29 L-lysine + 22 L-proline + 4 L-histidine + 43 L-phenylalanine + 20 L-tyrosine | cytoplasm | - | - | -
KLMA_10394_cycle_accumulation | KLMA_10394_misf -> KLMA_10394_misf2 | endoplasmic reticulum | - | - | -
KLMA_10394 Mature | KLMA_10394[Golgi] -> KLMA 10394 mature[Golgi] | Golgi | - | - | -
KLMA_10402_ERAD2B | KLMA_10402_misf -> KLMA_10402_misf_G1 | endoplasmic reticulum | - | - | -
KLMA_10402_ER no real function3 | KLMA_10402_misf_G1 -> KLMA_10402_misf_G2 | endoplasmic reticulum | - | - | -
KLMA_10402_ER no real function4 | KLMA_10402_misf_G2 -> KLMA_10402_misf_G3 | endoplasmic reticulum | - | - | -
KLMA 10402 GPImisfoldII | KLMA_10402_misf_G3 -> KLMA_10402_misf_G4 | endoplasmic reticulum | - | - | -
KLMA_10402_Survaliancecplx formation of misfoled protein_Yos9p_Hrd3p_Hrd1p_Usa1p_Der1p | KLMA_10402_misf_G4 -> KLMA_10402_misf_G5 | endoplasmic reticulum | - | - | -
KLMA 10402 ERAD sec Dsk2p Rad23p Uba1p complex | KLMA 10402 misf G6 -> KLMA 10402 misfolding | cytoplasm | - | - | -
KLMA_10402_degradation_misfolding_c | KLMA 10402 misfolding -> KLMA 10402 subunit | cytoplasm | - | - | -
r_KLMA_10402_subunit_degradation | 1004 ATP + 1004 H2O + KLMA 10402 subunit -> 1004 H+ + 1004 ADP + 1004 phosphate + 41 L-glycine + 85 L-serine + 47 L-glutamate + 28 L-glutamine + 38 L-aspartate + 37 L-alanine + 46 L-asparagine + 41 L-arginine + 45 L-threonine + 8 L-cysteine + 9 L-tryptophan + 16 L-methionine + 76 L-leucine + 45 L-valine + 47 L-isoleucine + 59 L-lysine + 33 L-proline + 17 L-histidine + 32 L-phenylalanine + 24 L-tyrosine | cytoplasm | - | - | -
KLMA_10402_cycle_accumulation | KLMA_10402_misf -> KLMA_10402_misf2 | endoplasmic reticulum | - | - | -
KLMA_10402 Mature | KLMA_10402[Golgi] -> KLMA 10402 mature[Golgi] | Golgi | - | - | -
KLMA_10429 folding into m | KLMA 10429 peptide -> KLMA 10429 folding | mitochondrion | - | - | -
KLMA_10429 Misfolding | KLMA 10429 folding -> KLMA 10429 misfolding | mitochondrion | - | - | -
KLMA_10429 Misfolding | KLMA 10429 misfolding -> KLMA 10429 subunit | mitochondrion | - | - | -
KLMA_10437 folding into p | KLMA 10437 peptide -> KLMA 10437 folding | peroxisome | - | - | -
KLMA_10437 Misfolding | KLMA 10437 folding -> KLMA 10437 misfolding | peroxisome | - | - | -
KLMA_10437 Misfolding | KLMA 10437 misfolding -> KLMA 10437 subunit | peroxisome | - | - | -
KLMA_10439 folding into m | KLMA 10439 peptide -> KLMA 10439 folding | mitochondrion | - | - | -
KLMA_10439 Misfolding | KLMA 10439 folding -> KLMA 10439 misfolding | mitochondrion | - | - | -
KLMA_10439 Misfolding | KLMA 10439 misfolding -> KLMA 10439 subunit | mitochondrion | - | - | -
KLMA_10475_ERAD2B | KLMA_10475_misf -> KLMA_10475_misf_G1 | endoplasmic reticulum | - | - | -
KLMA_10475_ER no real function3 | KLMA_10475_misf_G1 -> KLMA_10475_misf_G2 | endoplasmic reticulum | - | - | -
KLMA_10475_ER no real function4 | KLMA_10475_misf_G2 -> KLMA_10475_misf_G3 | endoplasmic reticulum | - | - | -
KLMA 10475 GPImisfoldII | KLMA_10475_misf_G3 -> KLMA_10475_misf_G4 | endoplasmic reticulum | - | - | -
KLMA_10475_Survaliancecplx formation of misfoled protein_Yos9p_Hrd3p_Hrd1p_Usa1p_Der1p | KLMA_10475_misf_G4 -> KLMA_10475_misf_G5 | endoplasmic reticulum | - | - | -
KLMA 10475 ERAD sec Dsk2p Rad23p Uba1p complex | KLMA 10475 misf G6 -> KLMA 10475 misfolding | cytoplasm | - | - | -
KLMA_10475_degradation_misfolding_c | KLMA 10475 misfolding -> KLMA 10475 subunit | cytoplasm | - | - | -
r_KLMA_10475_subunit_degradation | 660 ATP + 660 H2O + KLMA 10475 subunit -> 660 H+ + 660 ADP + 660 phosphate + 42 L-glycine + 43 L-serine + 26 L-glutamate + 11 L-glutamine + 15 L-aspartate + 32 L-alanine + 24 L-asparagine + 16 L-arginine + 22 L-threonine + 15 L-cysteine + 9 L-tryptophan + 20 L-methionine + 51 L-leucine + 41 L-valine + 39 L-isoleucine + 25 L-lysine + 16 L-proline + 6 L-histidine + 31 L-phenylalanine + 25 L-tyrosine | cytoplasm | - | - | -
KLMA_10475_cycle_accumulation | KLMA_10475_misf -> KLMA_10475_misf2 | endoplasmic reticulum | - | - | -
KLMA_10475 Mature | KLMA_10475[Golgi] -> KLMA 10475 mature[Golgi] | Golgi | - | - | -
KLMA_10493 folding into m | KLMA 10493 peptide -> KLMA 10493 folding | mitochondrion | - | - | -
KLMA_10493 Misfolding | KLMA 10493 folding -> KLMA 10493 misfolding | mitochondrion | - | - | -
KLMA_10493 Misfolding | KLMA 10493 misfolding -> KLMA 10493 subunit | mitochondrion | - | - | -
KLMA 10498 M9 ERAD2B | KLMA_10498_M9_misf -> KLMA_10498_M9_misf_G1 | endoplasmic reticulum | - | - | -
KLMA 10498 M9 GPImisfoldII | KLMA_10498_M9_misf_G3 -> KLMA_10498_M9_misf_G4 | endoplasmic reticulum | - | - | -
KLMA 10498 M9 sec Cue1p Ubc6p Ubc7p Hrd1p Hrd3p Der1p complex | KLMA_10498_M9_misf_G4 -> KLMA_10498_M9_misf_G5 | endoplasmic reticulum | - | - | -
KLMA 10498 M9 ERADM2 sec Cue1p Ubc6p Ubc7p Doa10p complex | KLMA_10498_M9_misf_G4 -> KLMA_10498_M9_misf_G5 | endoplasmic reticulum | - | - | -
KLMA_10498_degradation_misfolding_c | KLMA 10498 misfolding -> KLMA 10498 subunit | cytoplasm | - | - | -
r_KLMA_10498_subunit_degradation | 691 ATP + 691 H2O + KLMA 10498 subunit -> 691 H+ + 691 ADP + 691 phosphate + 26 L-glycine + 42 L-serine + 36 L-glutamate + 24 L-glutamine + 31 L-aspartate + 42 L-alanine + 22 L-asparagine + 21 L-arginine + 24 L-threonine + 9 L-cysteine + 5 L-tryptophan + 8 L-methionine + 47 L-leucine + 43 L-valine + 36 L-isoleucine + 32 L-lysine + 21 L-proline + 14 L-histidine + 25 L-phenylalanine + 25 L-tyrosine | cytoplasm | - | - | -
KLMA 10498 M9 cycle accumulation | KLMA_10498_M9_misf -> KLMA_10498_M9_misf2 | endoplasmic reticulum | - | - | -
KLMA 10498 M8 GLNG Golgi N linked glycosylation I sec Och1p complex | 3 GDP-alpha-D-mannose[Golgi] + KLMA 10498 M8[Golgi] -> 3 GDP[Golgi] + KLMA 10498 M8 GNG G1[Golgi] | Golgi | - | - | -
KLMA 10498 M8 GLNG Golgi N linked glycosylation II sec MPOLI complex | 3 GDP-alpha-D-mannose[Golgi] + KLMA 10498 M8 GNG G1[Golgi] -> 3 GDP[Golgi] + KLMA 10498 M8 GNG G2[Golgi] | Golgi | - | - | -
KLMA 10498 M8 GLNG Golgi N linked glycosylation III sec MPoLII complex | 23.4 GDP-alpha-D-mannose[Golgi] + KLMA 10498 M8 GNG G2[Golgi] -> 23.4 GDP[Golgi] + KLMA 10498 M8 GNG G3[Golgi] | Golgi | - | - | -
KLMA 10498 M8 GLNG Golgi N linked glycosylation II sec Mnn1p Mnn2p Mnn5p complex | 3 GDP-alpha-D-mannose[Golgi] + KLMA 10498 M8 GNG G3[Golgi] -> 3 GDP[Golgi] + KLMA 10498 M8 GNG G4[Golgi] | Golgi | - | - | -
KLMA_10498_M8_GNG_G4 Mature | KLMA 10498 M8 GNG G4[Golgi] -> KLMA 10498 M8 GNG G4 mature[Golgi] | Golgi | - | - | -
KLMA_10498_M8_GNG_G4_mature_GLER3_final demand | KLMA_10498_mature -> KLMA_10498_folding | endoplasmic reticulum | - | - | -
KLMA_10506_ERAD2B | KLMA_10506_misf -> KLMA_10506_misf_G1 | endoplasmic reticulum | - | - | -
KLMA_10506_ER no real function3 | KLMA_10506_misf_G1 -> KLMA_10506_misf_G2 | endoplasmic reticulum | - | - | -
KLMA_10506_ER no real function4 | KLMA_10506_misf_G2 -> KLMA_10506_misf_G3 | endoplasmic reticulum | - | - | -
KLMA 10506 GPImisfoldII | KLMA_10506_misf_G3 -> KLMA_10506_misf_G4 | endoplasmic reticulum | - | - | -
KLMA_10506_Survaliancecplx formation of misfoled protein_Yos9p_Hrd3p_Hrd1p_Usa1p_Der1p | KLMA_10506_misf_G4 -> KLMA_10506_misf_G5 | endoplasmic reticulum | - | - | -
KLMA 10506 ERAD sec Dsk2p Rad23p Uba1p complex | KLMA 10506 misf G6 -> KLMA 10506 misfolding | cytoplasm | - | - | -
KLMA_10506_degradation_misfolding_c | KLMA 10506 misfolding -> KLMA 10506 subunit | cytoplasm | - | - | -
r_KLMA_10506_subunit_degradation | 920 ATP + 920 H2O + KLMA 10506 subunit -> 920 H+ + 920 ADP + 920 phosphate + 43 L-glycine + 54 L-serine + 37 L-glutamate + 30 L-glutamine + 28 L-aspartate + 50 L-alanine + 34 L-asparagine + 37 L-arginine + 43 L-threonine + 3 L-cysteine + 7 L-tryptophan + 21 L-methionine + 80 L-leucine + 47 L-valine + 52 L-isoleucine + 49 L-lysine + 29 L-proline + 12 L-histidine + 38 L-phenylalanine + 15 L-tyrosine | cytoplasm | - | - | -
KLMA_10506_cycle_accumulation | KLMA_10506_misf -> KLMA_10506_misf2 | endoplasmic reticulum | - | - | -
KLMA_10506 Mature | KLMA_10506[Golgi] -> KLMA 10506 mature[Golgi] | Golgi | - | - | -
KLMA 10508 M9 ERAD2B | KLMA_10508_M9_misf -> KLMA_10508_M9_misf_G1 | endoplasmic reticulum | - | - | -
KLMA 10508 M9 GPImisfoldII | KLMA_10508_M9_misf_G3 -> KLMA_10508_M9_misf_G4 | endoplasmic reticulum | - | - | -
KLMA_10508_M9_Survaliancecplx formation of misfoled protein_Yos9p_Hrd3p_Hrd1p_Usa1p_Der1p | KLMA_10508_M9_misf_G4 -> KLMA_10508_M9_misf_G5 | endoplasmic reticulum | - | - | -
KLMA_10508_degradation_misfolding_c | KLMA 10508 misfolding -> KLMA 10508 subunit | cytoplasm | - | - | -
r_KLMA_10508_subunit_degradation | 737 ATP + 737 H2O + KLMA 10508 subunit -> 737 H+ + 737 ADP + 737 phosphate + 28 L-glycine + 41 L-serine + 34 L-glutamate + 17 L-glutamine + 29 L-aspartate + 28 L-alanine + 33 L-asparagine + 37 L-arginine + 35 L-threonine + 11 L-cysteine + 8 L-tryptophan + 14 L-methionine + 65 L-leucine + 40 L-valine + 41 L-isoleucine + 26 L-lysine + 20 L-proline + 11 L-histidine + 26 L-phenylalanine + 24 L-tyrosine | cytoplasm | - | - | -
KLMA 10508 M9 cycle accumulation | KLMA_10508_M9_misf -> KLMA_10508_M9_misf2 | endoplasmic reticulum | - | - | -
KLMA 10508 M8 GLNG Golgi N linked glycosylation I sec Och1p complex | GDP-alpha-D-mannose[Golgi] + KLMA 10508 M8[Golgi] -> GDP[Golgi] + KLMA 10508 M8 GNG G1[Golgi] | Golgi | - | - | -
KLMA 10508 M8 GLNG Golgi N linked glycosylation II sec MPOLI complex | GDP-alpha-D-mannose[Golgi] + KLMA 10508 M8 GNG G1[Golgi] -> GDP[Golgi] + KLMA 10508 M8 GNG G2[Golgi] | Golgi | - | - | -
KLMA 10508 M8 GLNG Golgi N linked glycosylation III sec MPoLII complex | 7.8 GDP-alpha-D-mannose[Golgi] + KLMA 10508 M8 GNG G2[Golgi] -> 7.8 GDP[Golgi] + KLMA 10508 M8 GNG G3[Golgi] | Golgi | - | - | -
KLMA 10508 M8 GLNG Golgi N linked glycosylation II sec Mnn1p Mnn2p Mnn5p complex | GDP-alpha-D-mannose[Golgi] + KLMA 10508 M8 GNG G3[Golgi] -> GDP[Golgi] + KLMA 10508 M8 GNG G4[Golgi] | Golgi | - | - | -
KLMA_10508_M8_GNG_G4 Mature | KLMA 10508 M8 GNG G4[Golgi] -> KLMA 10508 M8 GNG G4 mature[Golgi] | Golgi | - | - | -
KLMA_10508_M8_GNG_G4_mature_GLER3_final demand | KLMA_10508_mature -> KLMA_10508_folding | endoplasmic reticulum | - | - | -
KLMA 10516 M9 ERAD2B | KLMA_10516_M9_misf -> KLMA_10516_M9_misf_G1 | endoplasmic reticulum | - | - | -
KLMA 10516 M9 GPImisfoldII | KLMA_10516_M9_misf_G3 -> KLMA_10516_M9_misf_G4 | endoplasmic reticulum | - | - | -
KLMA_10516_M9_Survaliancecplx formation of misfoled protein_Yos9p_Hrd3p_Hrd1p_Usa1p_Der1p | KLMA_10516_M9_misf_G4 -> KLMA_10516_M9_misf_G5 | endoplasmic reticulum | - | - | -
KLMA_10516_degradation_misfolding_c | KLMA 10516 misfolding -> KLMA 10516 subunit | cytoplasm | - | - | -
r_KLMA_10516_subunit_degradation | 436 ATP + 436 H2O + KLMA 10516 subunit -> 436 H+ + 436 ADP + 436 phosphate + 47 L-glycine + 37 L-serine + 6 L-glutamate + 7 L-glutamine + 26 L-aspartate + 13 L-alanine + 28 L-asparagine + 5 L-arginine + 28 L-threonine + 8 L-cysteine + 5 L-tryptophan + 2 L-methionine + 17 L-leucine + 37 L-valine + 20 L-isoleucine + 21 L-lysine + 7 L-proline + 6 L-histidine + 10 L-phenylalanine + 7 L-tyrosine | cytoplasm | - | - | -
KLMA 10516 M9 cycle accumulation | KLMA_10516_M9_misf -> KLMA_10516_M9_misf2 | endoplasmic reticulum | - | - | -
KLMA 10516 M8 GLNG Golgi N linked glycosylation I sec Och1p complex | GDP-alpha-D-mannose[Golgi] + KLMA 10516 M8[Golgi] -> GDP[Golgi] + KLMA 10516 M8 GNG G1[Golgi] | Golgi | - | - | -
KLMA 10516 M8 GLNG Golgi N linked glycosylation II sec MPOLI complex | GDP-alpha-D-mannose[Golgi] + KLMA 10516 M8 GNG G1[Golgi] -> GDP[Golgi] + KLMA 10516 M8 GNG G2[Golgi] | Golgi | - | - | -
KLMA 10516 M8 GLNG Golgi N linked glycosylation III sec MPoLII complex | 7.8 GDP-alpha-D-mannose[Golgi] + KLMA 10516 M8 GNG G2[Golgi] -> 7.8 GDP[Golgi] + KLMA 10516 M8 GNG G3[Golgi] | Golgi | - | - | -
KLMA 10516 M8 GLNG Golgi N linked glycosylation II sec Mnn1p Mnn2p Mnn5p complex | GDP-alpha-D-mannose[Golgi] + KLMA 10516 M8 GNG G3[Golgi] -> GDP[Golgi] + KLMA 10516 M8 GNG G4[Golgi] | Golgi | - | - | -
KLMA_10516_M8_GNG_G4 Mature | KLMA 10516 M8 GNG G4[Golgi] -> KLMA 10516 M8 GNG G4 mature[Golgi] | Golgi | - | - | -
KLMA 10518 OG M1 M9 ERAD2B | KLMA_10518_OG_M1_M9_misf -> KLMA_10518_OG_M1_M9_misf_G1 | endoplasmic reticulum | - | - | -
KLMA 10518 OG M1 M9 GPImisfoldII | KLMA_10518_OG_M1_M9_misf_G3 -> KLMA_10518_OG_M1_M9_misf_G4 | endoplasmic reticulum | - | - | -
KLMA_10518_OG_M1_M9_Survaliancecplx formation of misfoled protein_Yos9p_Hrd3p_Hrd1p_Usa1p_Der1p | KLMA_10518_OG_M1_M9_misf_G4 -> KLMA_10518_OG_M1_M9_misf_G5 | endoplasmic reticulum | - | - | -
KLMA_10518_degradation_misfolding_c | KLMA 10518 misfolding -> KLMA 10518 subunit | cytoplasm | - | - | -
r_KLMA_10518_subunit_degradation | 700 ATP + 700 H2O + KLMA 10518 subunit -> 700 H+ + 700 ADP + 700 phosphate + 40 L-glycine + 54 L-serine + 17 L-glutamate + 17 L-glutamine + 41 L-aspartate + 27 L-alanine + 50 L-asparagine + 12 L-arginine + 39 L-threonine + L-cysteine + 15 L-tryptophan + 6 L-methionine + 33 L-leucine + 38 L-valine + 21 L-isoleucine + 23 L-lysine + 26 L-proline + 13 L-histidine + 36 L-phenylalanine + 31 L-tyrosine | cytoplasm | - | - | -
KLMA 10518 OG M1 M9 cycle accumulation | KLMA_10518_OG_M1_M9_misf -> KLMA_10518_OG_M1_M9_misf2 | endoplasmic reticulum | - | - | -
KLMA 10518 OG M1 M8 GLNG Golgi N linked glycosylation I sec Och1p complex | 12 GDP-alpha-D-mannose[Golgi] + KLMA 10518 OG M1 M8[Golgi] -> 12 GDP[Golgi] + KLMA 10518 OG M1 M8 GNG G1[Golgi] | Golgi | - | - | -
KLMA 10518 OG M1 M8 GLNG Golgi N linked glycosylation II sec MPOLI complex | 12 GDP-alpha-D-mannose[Golgi] + KLMA 10518 OG M1 M8 GNG G1[Golgi] -> 12 GDP[Golgi] + KLMA 10518 OG M1 M8 GNG G2[Golgi] | Golgi | - | - | -
KLMA 10518 OG M1 M8 GLNG Golgi N linked glycosylation III sec MPoLII complex | 93.6 GDP-alpha-D-mannose[Golgi] + KLMA 10518 OG M1 M8 GNG G2[Golgi] -> 93.6 GDP[Golgi] + KLMA 10518 OG M1 M8 GNG G3[Golgi] | Golgi | - | - | -
KLMA 10518 OG M1 M8 GLNG Golgi N linked glycosylation II sec Mnn1p Mnn2p Mnn5p complex | 12 GDP-alpha-D-mannose[Golgi] + KLMA 10518 OG M1 M8 GNG G3[Golgi] -> 12 GDP[Golgi] + KLMA 10518 OG M1 M8 GNG G4[Golgi] | Golgi | - | - | -
KLMA 10518 OG M1 M8 GNG G4 GLOG Golgi O linked manosylation I sec Kre2p ktr1p ktr3p complex | 3 GDP-alpha-D-mannose[Golgi] + KLMA 10518 OG M1 M8 GNG G4[Golgi] -> 3 GDP[Golgi] + KLMA 10518 OG M1 M8 GNG G4 GOG G1[Golgi] | Golgi | - | - | -
KLMA 10518 OG M1 M8 GNG G4 GLOG Golgi O linked manosylation II sec Mnn1p complex | 2 GDP-alpha-D-mannose[Golgi] + KLMA 10518 OG M1 M8 GNG G4 GOG G1[Golgi] -> 2 GDP[Golgi] + KLMA 10518 OG M1 M8 GNG G4 GOG G2[Golgi] | Golgi | - | - | -
KLMA_10518_OG_M1_M8_GNG_G4_GOG_G2 Mature | KLMA 10518 OG M1 M8 GNG G4 GOG G2[Golgi] -> KLMA 10518 OG M1 M8 GNG G4 GOG G2 mature[Golgi] | Golgi | - | - | -
KLMA_10519_ERAD2B | KLMA_10519_misf -> KLMA_10519_misf_G1 | endoplasmic reticulum | - | - | -
KLMA_10519_ER no real function3 | KLMA_10519_misf_G1 -> KLMA_10519_misf_G2 | endoplasmic reticulum | - | - | -
KLMA_10519_ER no real function4 | KLMA_10519_misf_G2 -> KLMA_10519_misf_G3 | endoplasmic reticulum | - | - | -
KLMA 10519 GPImisfoldII | KLMA_10519_misf_G3 -> KLMA_10519_misf_G4 | endoplasmic reticulum | - | - | -
KLMA_10519_Survaliancecplx formation of misfoled protein_Yos9p_Hrd3p_Hrd1p_Usa1p_Der1p | KLMA_10519_misf_G4 -> KLMA_10519_misf_G5 | endoplasmic reticulum | - | - | -
KLMA 10519 ERAD sec Dsk2p Rad23p Uba1p complex | KLMA 10519 misf G6 -> KLMA 10519 misfolding | cytoplasm | - | - | -
KLMA_10519_degradation_misfolding_c | KLMA 10519 misfolding -> KLMA 10519 subunit | cytoplasm | - | - | -
r_KLMA_10519_subunit_degradation | 759 ATP + 759 H2O + KLMA 10519 subunit -> 759 H+ + 759 ADP + 759 phosphate + 33 L-glycine + 52 L-serine + 17 L-glutamate + 18 L-glutamine + 17 L-aspartate + 49 L-alanine + 10 L-asparagine + 23 L-arginine + 39 L-threonine + 7 L-cysteine + 19 L-tryptophan + 14 L-methionine + 60 L-leucine + 56 L-valine + 49 L-isoleucine + 24 L-lysine + 20 L-proline + 13 L-histidine + 37 L-phenylalanine + 28 L-tyrosine | cytoplasm | - | - | -
KLMA_10519_cycle_accumulation | KLMA_10519_misf -> KLMA_10519_misf2 | endoplasmic reticulum | - | - | -
KLMA_10519 Mature | KLMA_10519[Golgi] -> KLMA 10519 mature[Golgi] | Golgi | - | - | -
KLMA 10527 OG M1 M9 ERAD2B | KLMA_10527_OG_M1_M9_misf -> KLMA_10527_OG_M1_M9_misf_G1 | endoplasmic reticulum | - | - | -
KLMA 10527 OG M1 M9 GPImisfoldII | KLMA_10527_OG_M1_M9_misf_G3 -> KLMA_10527_OG_M1_M9_misf_G4 | endoplasmic reticulum | - | - | -
KLMA_10527_OG_M1_M9_Survaliancecplx formation of misfoled protein_Yos9p_Hrd3p_Hrd1p_Usa1p_Der1p | KLMA_10527_OG_M1_M9_misf_G4 -> KLMA_10527_OG_M1_M9_misf_G5 | endoplasmic reticulum | - | - | -
KLMA_10527_degradation_misfolding_c | KLMA 10527 misfolding -> KLMA 10527 subunit | cytoplasm | - | - | -
r_KLMA_10527_subunit_degradation | 445 ATP + 445 H2O + KLMA 10527 subunit -> 445 H+ + 445 ADP + 445 phosphate + 13 L-glycine + 20 L-serine + 23 L-glutamate + 36 L-glutamine + 28 L-aspartate + 15 L-alanine + 23 L-asparagine + 14 L-arginine + 16 L-threonine + 2 L-cysteine + 7 L-methionine + 41 L-leucine + 19 L-valine + 18 L-isoleucine + 29 L-lysine + 12 L-proline + 5 L-histidine + 17 L-phenylalanine + 6 L-tyrosine | cytoplasm | - | - | -
KLMA 10527 OG M1 M9 cycle accumulation | KLMA_10527_OG_M1_M9_misf -> KLMA_10527_OG_M1_M9_misf2 | endoplasmic reticulum | - | - | -
KLMA 10527 OG M1 M8 GLNG Golgi N linked glycosylation I sec Och1p complex | GDP-alpha-D-mannose[Golgi] + KLMA 10527 OG M1 M8[Golgi] -> GDP[Golgi] + KLMA 10527 OG M1 M8 GNG G1[Golgi] | Golgi | - | - | -
KLMA 10527 OG M1 M8 GLNG Golgi N linked glycosylation II sec MPOLI complex | GDP-alpha-D-mannose[Golgi] + KLMA 10527 OG M1 M8 GNG G1[Golgi] -> GDP[Golgi] + KLMA 10527 OG M1 M8 GNG G2[Golgi] | Golgi | - | - | -
KLMA 10527 OG M1 M8 GLNG Golgi N linked glycosylation III sec MPoLII complex | 7.8 GDP-alpha-D-mannose[Golgi] + KLMA 10527 OG M1 M8 GNG G2[Golgi] -> 7.8 GDP[Golgi] + KLMA 10527 OG M1 M8 GNG G3[Golgi] | Golgi | - | - | -